Vitamin B2 metabolism in Escherichia coli PA38
Subsystem of AGORA2 Escherichia coli PA38, a genome-scale metabolic model of Escherichia coli PA38, version 2.01. It holds 14 reactions and 13 genes.

1. 3,4-Dihydroxy-2-butanone-4-phosphate synthase (DB4PS), EC 4.1.99.12
   D-ribulose 5-phosphate(2-) -> 3,4-dihydroxy-2-butanone 4-phosphate + Formate + proton  (cytosol)
   Genes: 1005506.3.3643_6.peg
   MetaNetX MNXR26412

2. riboflavin synthase (RBFSa), EC 2.5.1.9
   4-(1-D-Ribitylamino)-5-aminouracil + 3,4-dihydroxy-2-butanone 4-phosphate -> 6,7-Dimethyl-8-(1-D-ribityl)lumazine + 2 Water + hydrogenphosphate  (cytosol)
   Genes: 1005506.3.495_8.peg
   MetaNetX MNXR82301

3. riboflavin synthase (RBFSb), EC 2.5.1.9
   2 6,7-Dimethyl-8-(1-D-ribityl)lumazine -> 4-(1-D-Ribitylamino)-5-aminouracil + Riboflavin  (cytosol)
   Genes: 1005506.3.2106_10.peg
   MetaNetX MNXR84099

4. Riboflavin Kinase (RBFK), EC 2.7.1.26
   ATP + Riboflavin -> ADP + FMN + proton  (cytosol)
   Genes: 1005506.3.13_19_17.peg
   KEGG R00549; MetaNetX MNXR103429

5. FMN Adenylyltransferase (FMNAT), EC 2.7.7.2
   ATP + FMN + proton -> Flavin adenine dinucleotide oxidized + Diphosphate  (cytosol)
   Genes: 1005506.3.13_19_17.peg
   Rhea 17240; KEGG R00161; MetaNetX MNXR95501

6. FMN reductase (FMNRx), EC 1.5.1.29
   FMN + proton + Nicotinamide adenine dinucleotide - reduced -> Reduced FMN + Nicotinamide adenine dinucleotide  (cytosol)
   Genes: BC11_RS19625
   MetaNetX MNXR69003

7. diaminohydroxyphosphoribosylaminopryrimidine deaminase (25drapp) (DHPPDA2), EC 3.5.4.26
   2,5-Diamino-6-(ribosylamino)-4-(3H)-pyrimidinone 5-phosphate + Water + proton -> 5-Amino-6-(5-phosphoribosylamino)uracil + Ammonium  (cytosol)
   Genes: 1005506.3.494_2_5.peg

8. 5-amino-6-(5-phosphoribosylamino)uracil reductase (APRAUR), EC 1.1.1.193
   5-Amino-6-(5-phosphoribosylamino)uracil + proton + Nicotinamide adenine dinucleotide phosphate - reduced -> 5-Amino-6-(5-phosphoribitylamino)uracil + Nicotinamide adenine dinucleotide phosphate  (cytosol)
   Genes: 1005506.3.494_2_5.peg
   MetaNetX MNXR745

9. pyrimidine phosphatase (PMDPHT), EC 3.1.3.-
   5-Amino-6-(5-phosphoribitylamino)uracil + Water -> 4-(1-D-Ribitylamino)-5-aminouracil + hydrogenphosphate  (cytosol)
   MetaNetX MNXR4352

10. Ferroxidase (FERO), EC 1.16.3.1
   4 Fe2+ + 4 proton + O2 -> 4 Fe3+ + 2 Water  (cytosol)
   Genes: BC11_RS20260
   MetaNetX MNXR2250

11. GTP cyclohydrolase II (GTPCII), EC 3.5.4.25
   GTP + 3 Water -> 2,5-Diamino-6-hydroxy-4-(5-phosphoribosylamino)-pyrimidine + Formate + 2 proton + Diphosphate  (cytosol)
   Genes: 1005506.3.1733.peg
   MetaNetX MNXR2835

12. diaminohydroxyphosphoribosylaminopyrimidine deaminase (DHPPDA), EC 3.5.4.26
   2,5-Diamino-6-hydroxy-4-(5-phosphoribosylamino)-pyrimidine + Water + proton -> 5-Amino-6-(5-phosphoribosylamino)uracil + Ammonium  (cytosol)
   Genes: BC11_RS22365 and BC11_RS22365
   MetaNetX MNXR82287

13. GTP diphosphokinase (GTPDPK), EC 2.7.6.5
   ATP + GTP -> AMP + Guanosine 3-diphosphate 5-triphosphate + proton  (cytosol)
   Genes: BC11_RS08615 or BC11_RS04335
   MetaNetX MNXR69192

14. 5-Nucleotidase (dTMP) (NTD5_a), EC 3.1.3.35, 3.1.3.5, 3.1.3.89
   Water + NMN -> hydrogenphosphate + N-Ribosylnicotinamide  (cytosol)
   Genes: BC11_RS22030 or BC11_RS02090
   MetaNetX MNXR15016